Methanospirillum_hungatei_JF-1 (thepanlab/ProStoichiometric): Transport
Organism: Methanospirillum hungatei
63 reactions and 70 genes.
The model file names no subsystems; reactions are grouped by the subsystem or pathway that their identifiers have in BiGG, VMH, KEGG or MetaCyc, so a group may be only a fragment of its pathway.

- R Acetoin [extracellular space] + ATP [cytosol] + H2O [cytosol] → R Acetoin [cytosol] + ADP [cytosol] + H+ [cytosol] + Phosphate [cytosol]. Acetoin transport via ABC system, encoded by WP_011447789.1. MetaNetX MNXR95424.
- Acetate [cytosol] + H+ [extracellular space] → Acetate [extracellular space] + H+ [cytosol]. Acetate reversible transport via proton symport, no gene assigned.
- L-Alanine [extracellular space] + ATP [cytosol] + H2O [cytosol] → ADP [cytosol] + L-Alanine [cytosol] + H+ [cytosol] + Phosphate [cytosol]. L-alanine transport via ABC system, encoded by WP_011447104.1 or (WP_011447392.1 and WP_011447394.1 and WP_011447395.1). MetaNetX MNXR95703.
- L-Arabinose [extracellular space] + H+ [extracellular space] → L-Arabinose [cytosol] + H+ [cytosol]. L-arabinose transport via proton symport, encoded by WP_011448629.1. MetaNetX MNXR95936.
- L-Aspartate [extracellular space] + ATP [cytosol] + H2O [cytosol] → ADP [cytosol] + L-Aspartate [cytosol] + H+ [cytosol] + Phosphate [cytosol]. L-aspartate transport via ABC system (EC 3.6.3.21), encoded by WP_011447104.1. Rhea 29039, 29040; MetaNetX MNXR96103.
- ATP [cytosol] + Calcium [cytosol] + H2O [cytosol] → ADP [cytosol] + Calcium [extracellular space] + H+ [cytosol] + Phosphate [cytosol]. Calcium efflux  via ABC system (EC 3.6.3.8), encoded by WP_011447583.1. Rhea 18105, 18106; MetaNetX MNXR96435.
- ATP [cytosol] + Cellobiose [extracellular space] + H2O [cytosol] → ADP [cytosol] + Cellobiose [cytosol] + H+ [cytosol] + Phosphate [cytosol]. Cellobiose transport via ATP transporter, encoded by (WP_143709308.1 and WP_204223004.1) or (WP_143709308.1 and WP_143709569.1 and WP_204223004.1). MetaNetX MNXR96587.
- ATP [cytosol] + L-Cysteine [extracellular space] + H2O [cytosol] → ADP [cytosol] + L-Cysteine [cytosol] + H+ [cytosol] + Phosphate [cytosol]. L-cysteine transport via ABC system (EC 3.6.3.21), encoded by WP_011447104.1. Rhea 29783, 29784; MetaNetX MNXR97025.
- Dodecanoate (n-C12:0) [periplasm] + H+ [periplasm] → Dodecanoate (n-C12:0) [cytosol] + H+ [cytosol]. Dodecanoate transport via proton symport, no gene assigned. MetaNetX MNXR97210.
- ATP [cytosol] + Cys Gly [extracellular space] + H2O [cytosol] → ADP [cytosol] + Cys Gly [cytosol] + H+ [cytosol] + Phosphate [cytosol]. Dipeptide transport via ABC system  cgly, encoded by WP_011447266.1 and WP_011447271.1 and WP_011447273.1. MetaNetX MNXR96656.
- ATP [cytosol] + Fe2+ [extracellular space] + H2O [cytosol] → ADP [cytosol] + Fe2+ [cytosol] + H+ [cytosol] + Phosphate [cytosol]. Iron (II) transport via ABC system, encoded by WP_011447325.1 or WP_011447517.1 or WP_011448360.1. MetaNetX MNXR99504.
- ATP [cytosol] + Iron (Fe3+) [extracellular space] + H2O [cytosol] → ADP [cytosol] + Iron (Fe3+) [cytosol] + H+ [cytosol] + Phosphate [cytosol]. Iron (III) transport via ABC system (EC 3.6.3.30), encoded by WP_011447326.1 or WP_011447356.1 or WP_011447566.1 or WP_011448338.1 or WP_011448988.1 or WP_011448989.1 or WP_048067614.1 or WP_158498213.1 or WP_204223069.1 or WP_204223071.1 or (WP_011447356.1 and WP_011448338.1) or (WP_011447356.1 and WP_011448989.1) or (WP_011447356.1 and WP_048067614.1) or (WP_011447356.1 and WP_158498213.1) or (WP_011447356.1 and WP_204223071.1) or (WP_011448338.1 and WP_011448988.1) or (WP_011448338.1 and WP_011448989.1) or (WP_011448338.1 and WP_048067614.1) or (WP_011448338.1 and WP_204223069.1) or (WP_011448338.1 and WP_204223071.1) or (WP_011448988.1 and WP_011448989.1) or (WP_011448988.1 and WP_048067614.1) or (WP_011448988.1 and WP_158498213.1) or (WP_011448988.1 and WP_204223071.1) or (WP_011448989.1 and WP_158498213.1) or (WP_011448989.1 and WP_204223069.1) or (WP_048067614.1 and WP_158498213.1) or (WP_048067614.1 and WP_204223069.1) or (WP_158498213.1 and WP_204223069.1) or (WP_158498213.1 and WP_204223071.1) or (WP_204223069.1 and WP_204223071.1) or (WP_011447356.1 and WP_011448338.1 and WP_011448989.1) or (WP_011447356.1 and WP_011448338.1 and WP_048067614.1) or (WP_011447356.1 and WP_011448338.1 and WP_204223071.1) or (WP_011447356.1 and WP_011448989.1 and WP_158498213.1) or (WP_011447356.1 and WP_048067614.1 and WP_158498213.1) or (WP_011447356.1 and WP_158498213.1 and WP_204223071.1) or (WP_011448338.1 and WP_011448988.1 and WP_011448989.1) or (WP_011448338.1 and WP_011448988.1 and WP_048067614.1) or (WP_011448338.1 and WP_011448988.1 and WP_204223071.1) or (WP_011448338.1 and WP_011448989.1 and WP_204223069.1) or (WP_011448338.1 and WP_048067614.1 and WP_204223069.1) or (WP_011448338.1 and WP_204223069.1 and WP_204223071.1) or (WP_011448988.1 and WP_011448989.1 and WP_158498213.1) or (WP_011448988.1 and WP_048067614.1 and WP_158498213.1) or (WP_011448988.1 and WP_158498213.1 and WP_204223071.1) or (WP_011448989.1 and WP_158498213.1 and WP_204223069.1) or (WP_048067614.1 and WP_158498213.1 and WP_204223069.1) or (WP_158498213.1 and WP_204223069.1 and WP_204223071.1). Rhea 12332, 12333; MetaNetX MNXR99525.
- ATP [cytosol] + 2 Citrate [extracellular space] + Iron (Fe3+) [extracellular space] + H2O [cytosol] → ADP [cytosol] + 2 Citrate [cytosol] + Iron (Fe3+) [cytosol] + H+ [cytosol] + Phosphate [cytosol]. Iron  III  dicitrate transport via ABC system, encoded by (WP_011447315.1 and WP_011447356.1) or (WP_011447315.1 and WP_048067182.1) or (WP_011447313.1 and WP_011447315.1 and WP_011447356.1) or (WP_011447313.1 and WP_011447315.1 and WP_048067182.1). MetaNetX MNXR99538.
- Formate [extracellular space] + H+ [extracellular space] → Formate [cytosol] + H+ [cytosol]. Formate transport in via proton symport, encoded by WP_011448795.1. MetaNetX MNXR99621.
- D-Galactose [extracellular space] + H+ [extracellular space] → D-Galactose [cytosol] + H+ [cytosol]. D galactose transport in via proton symport, encoded by WP_011448629.1. Rhea 29019, 29020; MetaNetX MNXR100026.
- ATP [cytosol] + L-Glutamine [extracellular space] + H2O [cytosol] → ADP [cytosol] + L-Glutamine [cytosol] + H+ [cytosol] + Phosphate [cytosol]. L-glutamine transport via ABC system (EC 3.6.3.21), encoded by WP_011447104.1 or (WP_011447103.1 and WP_011447104.1). Rhea 29895, 29896; MetaNetX MNXR100258.
- ATP [cytosol] + L-Glutamate [extracellular space] + H2O [cytosol] → ADP [cytosol] + L-Glutamate [cytosol] + H+ [cytosol] + Phosphate [cytosol]. L-glutamate transport via ABC system (EC 3.6.3.21), encoded by WP_011447104.1. Rhea 29035, 29036; MetaNetX MNXR100299.
- ATP [cytosol] + Glycine [periplasm] + H2O [cytosol] → ADP [cytosol] + Glycine [cytosol] + H+ [cytosol] + Phosphate [cytosol]. Glycine transport via ABC system, encoded by WP_011447104.1 or WP_011447395.1. MetaNetX MNXR100367.
- ATP [cytosol] + Reduced glutathione [extracellular space] + H2O [cytosol] → ADP [cytosol] + Reduced glutathione [cytosol] + H+ [cytosol] + Phosphate [cytosol]. Glutathione transport, encoded by WP_011447104.1 or WP_011447302.1 or WP_048067686.1 or (WP_011447265.1 and WP_011447302.1) or (WP_011447279.1 and WP_011447302.1) or (WP_011447265.1 and WP_011447279.1 and WP_011447302.1).
- Hydrogen sulfide [cytosol] ⇌ Hydrogen sulfide [extracellular space]. H2s transport (diffusion), spontaneous (no gene). MetaNetX MNXR100494.
- ATP [cytosol] + H2O [cytosol] + L-Histidine [extracellular space] → ADP [cytosol] + H+ [cytosol] + L-Histidine [cytosol] + Phosphate [cytosol]. L-histidine transport via ABC system (EC 3.6.3.21), encoded by WP_011447104.1. Rhea 29891, 29892; MetaNetX MNXR100644.
- Sodium [extracellular space] + Succinate [extracellular space] → Sodium [cytosol] + Succinate [cytosol]. Na+/succinate symporter, encoded by WP_011448919.1.
- ATP [cytosol] + H2O [cytosol] + L-Isoleucine [extracellular space] → ADP [cytosol] + H+ [cytosol] + L-Isoleucine [cytosol] + Phosphate [cytosol]. L-isoleucine transport via ABC system, encoded by WP_011447104.1 or (WP_011447392.1 and WP_011447394.1 and WP_011447395.1). Rhea 29819, 29820; MetaNetX MNXR100821.
- H+ [extracellular space] + Myo-Inositol [extracellular space] → H+ [cytosol] + Myo-Inositol [cytosol]. Inositol transport in via proton symport, encoded by WP_011448629.1. MetaNetX MNXR100841.
- Potassium [extracellular space] ⇌ Potassium [cytosol]. Potassium transport via uniport (facilitated diffusion), encoded by WP_011447677.1 and WP_011447678.1. Rhea 29463, 29464; MetaNetX MNXR100950.
- ATP [cytosol] + H2O [cytosol] + Lactose [extracellular space] → ADP [cytosol] + H+ [cytosol] + Lactose [cytosol] + Phosphate [cytosol]. Lactose transport via ABC system (import), encoded by WP_143709308.1. MetaNetX MNXR101024.
- ATP [cytosol] + H2O [cytosol] + L-Leucine [extracellular space] → ADP [cytosol] + H+ [cytosol] + L-Leucine [cytosol] + Phosphate [cytosol]. L-leucine transport via ABC system, encoded by WP_011447104.1 or (WP_011447392.1 and WP_011447394.1 and WP_011447395.1). Rhea 29807, 29808; MetaNetX MNXR101054.
- L-Malate [extracellular space] + Sodium [extracellular space] → L-Malate [cytosol] + Sodium [cytosol]. Namalate symporter, encoded by WP_011448919.1. MetaNetX MNXR101368.
- ATP [cytosol] + H2O [cytosol] + L-Methionine [extracellular space] → ADP [cytosol] + H+ [cytosol] + L-Methionine [cytosol] + Phosphate [cytosol]. L-methionine transport via ABC system, encoded by WP_011447104.1. Rhea 29779, 29780; MetaNetX MNXR101489.
- Fumarate [extracellular space] + Sodium [extracellular space] → Fumarate [cytosol] + Sodium [cytosol]. Na+/fumarate symporter, encoded by WP_011448919.1.
- Magnesium [cytosol] ⇌ Magnesium [extracellular space]. Magnesium transport in/out via permease (no H+), encoded by WP_011449870.1 or WP_158498165.1. Rhea 29827, 29828; MetaNetX MNXR101507.
- ATP [cytosol] + H2O [cytosol] + Manganese [extracellular space] → ADP [cytosol] + H+ [cytosol] + Manganese [cytosol] + Phosphate [cytosol]. Manganese transport via ABC system (EC 3.6.3.35), encoded by WP_011447361.1 or WP_011448186.1 or (WP_011449052.1 and WP_011449053.1 and WP_011449054.1). Rhea 17365, 17366; MetaNetX MNXR101680.
- 2 H+ [extracellular space] + Sodium [cytosol] → 2 H+ [cytosol] + Sodium [extracellular space]. Sodium proton antiporter (H:NA is 2), encoded by WP_011447872.1. Rhea 29251, 29252; MetaNetX MNXR101915.
- ATP [cytosol] + H2O [cytosol] + Phosphate [extracellular space] → ADP [cytosol] + H+ [cytosol] + 2 Phosphate [cytosol]. Phosphate transport via ABC system (EC 3.6.3.27), encoded by WP_011449923.1 or WP_011449925.1 or (WP_011449923.1 and WP_143709591.1 and WP_143709616.1). Rhea 24440, 24441; MetaNetX MNXR102870.
- H2O [cytosol] + Sodium [cytosol] + Diphosphate [cytosol] → H+ [cytosol] + Sodium [extracellular space] + 2 Phosphate [cytosol]. Inorganic diphosphatase (sodium translocation), encoded by WP_011449374.1. MetaNetX MNXR103072.
- ATP [cytosol] + H2O [cytosol] + L-Proline [extracellular space] → ADP [cytosol] + H+ [cytosol] + Phosphate [cytosol] + L-Proline [cytosol]. L-proline transport via ABC system, encoded by WP_011447104.1. Rhea 29815, 29816; MetaNetX MNXR103210.
- ATP [cytosol] + H2O [cytosol] + Putrescine [extracellular space] → ADP [cytosol] + H+ [cytosol] + Phosphate [cytosol] + Putrescine [cytosol]. Putrescine transport via ABC system (EC 3.6.3.31), encoded by WP_011447566.1. Rhea 29995, 29996; MetaNetX MNXR103338.
- ATP [cytosol] + H2O [cytosol] + L-Rhamnose [extracellular space] → ADP [cytosol] + H+ [cytosol] + Phosphate [cytosol] + L-Rhamnose [cytosol]. L-rhamnose transport (ATP-dependent), encoded by WP_011447273.1 and WP_204222998.1. MetaNetX MNXR104040.
- ATP [cytosol] + H2O [cytosol] + L-Serine [periplasm] → ADP [cytosol] + H+ [cytosol] + Phosphate [cytosol] + L-Serine [cytosol]. L-serine transport via ABC system (periplasm), encoded by WP_011447395.1. MetaNetX MNXR104351.
- ATP [cytosol] + H2O [cytosol] + Iron bound extracellular staphyloferrin A [extracellular space] → ADP [cytosol] + Fe2+ [cytosol] + H+ [cytosol] + Phosphate [cytosol] + Staphyloferrin A [cytosol]. Siderophore Mediated Iron Acquisition: Staphyloferrin B transport via ABC, encoded by WP_011447325.1.
- ATP [cytosol] + H2O [cytosol] + Staphyloferrin A [cytosol] → ADP [cytosol] + H+ [cytosol] + Phosphate [cytosol] + Staphyloferrin A [extracellular space]. Siderophore Mediated Iron Acquisition: Staphyloferrin A export, encoded by WP_011447325.1.
- ATP [cytosol] + H2O [cytosol] + Spermidine [extracellular space] → ADP [cytosol] + H+ [cytosol] + Phosphate [cytosol] + Spermidine [cytosol]. Spermidine transport via ABC system (EC 3.6.3.31), encoded by WP_011447566.1. Rhea 29999, 30000; MetaNetX MNXR104494.
- ATP [cytosol] + H2O [cytosol] + Sulfate [extracellular space] → ADP [cytosol] + H+ [cytosol] + Phosphate [cytosol] + Sulfate [cytosol]. Sulfate transport via ABC system (EC 3.6.3.25), encoded by (WP_011448348.1 and WP_011448351.1) or (WP_011448348.1 and WP_011448982.1) or (WP_011448351.1 and WP_011448980.1) or (WP_011448980.1 and WP_011448982.1) or (WP_011448348.1 and WP_011448349.1 and WP_011448351.1) or (WP_011448348.1 and WP_011448349.1 and WP_011448982.1) or (WP_011448349.1 and WP_011448351.1 and WP_011448980.1) or (WP_011448349.1 and WP_011448980.1 and WP_011448982.1). Rhea 10192, 10193; MetaNetX MNXR104655.
- ATP [cytosol] + H2O [cytosol] + Taurine [extracellular space] → ADP [cytosol] + H+ [cytosol] + Phosphate [cytosol] + Taurine [cytosol]. Taurine transport via ABC system (EC 3.6.3.36), encoded by WP_011447160.1. Rhea 14613, 14614; MetaNetX MNXR104732.
- ATP [cytosol] + H2O [cytosol] + Thiosulfate [extracellular space] → ADP [cytosol] + H+ [cytosol] + Phosphate [cytosol] + Thiosulfate [cytosol]. Thiosulfate transport via ABC system (EC 3.6.3.25), encoded by (WP_011448348.1 and WP_011448351.1) or (WP_011448348.1 and WP_011448982.1) or (WP_011448351.1 and WP_011448980.1) or (WP_011448980.1 and WP_011448982.1) or (WP_011448348.1 and WP_011448349.1 and WP_011448351.1) or (WP_011448348.1 and WP_011448349.1 and WP_011448982.1) or (WP_011448349.1 and WP_011448351.1 and WP_011448980.1) or (WP_011448349.1 and WP_011448980.1 and WP_011448982.1). Rhea 29871, 29872; MetaNetX MNXR104964.
- H+ [extracellular space] + UMP [extracellular space] → H+ [cytosol] + UMP [cytosol]. UMP transport in via proton symport, no gene assigned. MetaNetX MNXR105126.
- H+ [extracellular space] + Uracil [extracellular space] → H+ [cytosol] + Uracil [cytosol]. Uracil transport in via proton symport, encoded by WP_011448420.1. Rhea 29239, 29240; MetaNetX MNXR105148.
- ATP [cytosol] + H2O [cytosol] + L-Valine [extracellular space] → ADP [cytosol] + H+ [cytosol] + Phosphate [cytosol] + L-Valine [cytosol]. L-valine transport via ABC system, encoded by WP_011447104.1 or (WP_011447392.1 and WP_011447394.1 and WP_011447395.1). Rhea 29803, 29804; MetaNetX MNXR105187.
- Co2+ [cytosol] ⇌ Co2+ [extracellular space]. Cobalt (Co+2) transport via diffusion (extracellular to cytoplasm), encoded by WP_011449870.1 or WP_158498165.1. Rhea 28578, 28579; MetaNetX MNXR96821.
- ATP [cytosol] + Co2+ [extracellular space] + H2O [cytosol] → ADP [cytosol] + Co2+ [cytosol] + H+ [cytosol] + Phosphate [cytosol]. Cobalt transport via ABC system, encoded by WP_011450132.1 or (WP_011450134.1 and WP_011450135.1). Rhea 32779, 32780; MetaNetX MNXR96862.
- ATP [cytosol] + Copper [extracellular space] + H2O [cytosol] → ADP [cytosol] + Copper [cytosol] + H+ [cytosol] + Phosphate [cytosol]. Copper transport via ABC system (EC 3.6.3.4), encoded by WP_011448011.1 or WP_011449275.1. Rhea 10376, 10377; MetaNetX MNXR96952.
- ATP [cytosol] + Copper [cytosol] + H2O [cytosol] → ADP [cytosol] + Copper [extracellular space] + H+ [cytosol] + Phosphate [cytosol]. Copper export via ATPase (EC 3.6.3.4), encoded by WP_011448011.1. Rhea 10376, 10377; MetaNetX MNXR96950.
- ATP [cytosol] + H2O [cytosol] + Molybdate [extracellular space] → ADP [cytosol] + H+ [cytosol] + Molybdate [cytosol] + Phosphate [cytosol]. Molybdate transport via ABC system (EC 3.6.3.29), encoded by WP_011448340.1 or WP_011448980.1 or WP_011448981.1 or (WP_011448348.1 and WP_011448351.1) or (WP_011448348.1 and WP_011448982.1) or (WP_011448349.1 and WP_011448351.1) or (WP_011448351.1 and WP_011448980.1) or (WP_011448980.1 and WP_011448982.1) or (WP_011448348.1 and WP_011448349.1 and WP_011448351.1) or (WP_011448348.1 and WP_011448349.1 and WP_011448982.1) or (WP_011448349.1 and WP_011448351.1 and WP_011448980.1) or (WP_011448349.1 and WP_011448980.1 and WP_011448982.1) or (WP_011448980.1 and WP_011448981.1 and WP_011448982.1). Rhea 22020, 22021; MetaNetX MNXR101689.
- ATP [cytosol] + H2O [cytosol] + Molybdate [cytosol] → ADP [cytosol] + H+ [cytosol] + Molybdate [extracellular space] + Phosphate [cytosol]. T06232b (EC 3.6.3.29), encoded by WP_011448980.1 and WP_011448981.1 and WP_011448982.1.
- ATP [cytosol] + H2O [cytosol] + Nickel [extracellular space] → ADP [cytosol] + H+ [cytosol] + Nickel [cytosol] + Phosphate [cytosol]. Nickel transport via ABC system (EC 3.6.3.24), encoded by WP_143709308.1 or (WP_011447270.1 and WP_011447277.1 and WP_011447278.1). Rhea 15557, 15558; MetaNetX MNXR101959.
- Nickel [cytosol] ⇌ Nickel [extracellular space]. Nickel transport in/out via permease(noH+), encoded by WP_158498165.1. Rhea 29831, 29832; MetaNetX MNXR101958.
- H+ [extracellular space] + Potassium [extracellular space] + Zinc [cytosol] → H+ [cytosol] + Potassium [cytosol] + Zinc [extracellular space]. Zinc transport out via antiport, no gene assigned. MetaNetX MNXR105279.
- ATP [cytosol] + H2O [cytosol] + Zinc [extracellular space] → ADP [cytosol] + H+ [cytosol] + Phosphate [cytosol] + Zinc [cytosol]. Zinc transport via ABC system (EC 3.6.3.5), encoded by WP_011448365.1 or (WP_011449052.1 and WP_011449053.1 and WP_011449054.1). Rhea 29795, 29796; MetaNetX MNXR105281.
Boundary reactions, extracellular space, both ways: 4-Hydroxy-benzyl alcohol; Coenzyme A; Chloride; 1-deoxy-D-xylulose.
Boundary reactions, cytosol, both ways: Phenylethyl alcohol.

Genes: WP_011447789.1, WP_011447104.1, WP_011447392.1, WP_011447394.1, WP_011447395.1, WP_011448629.1, WP_011447583.1, WP_143709308.1, WP_204223004.1, WP_143709569.1, WP_011449870.1, WP_158498165.1, WP_011450132.1, WP_011450134.1, WP_011450135.1, WP_011448011.1, WP_011449275.1, WP_011447266.1, WP_011447271.1, WP_011447273.1, WP_011447325.1, WP_011447517.1, WP_011448360.1, WP_011447326.1, WP_011447356.1, WP_011447566.1, WP_011448338.1, WP_011448988.1, WP_011448989.1, WP_048067614.1, WP_158498213.1, WP_204223069.1, WP_204223071.1, WP_011447315.1, WP_048067182.1, WP_011447313.1, WP_011448795.1, WP_011447103.1, WP_011447302.1, WP_048067686.1, WP_011447265.1, WP_011447279.1, WP_011448919.1, WP_011447677.1, WP_011447678.1, WP_011447361.1, WP_011448186.1, WP_011449052.1, WP_011449053.1, WP_011449054.1, WP_011448340.1, WP_011448980.1, WP_011448981.1, WP_011448348.1, WP_011448351.1, WP_011448982.1, WP_011448349.1, WP_011447872.1, WP_011447270.1, WP_011447277.1, WP_011447278.1, WP_011449923.1, WP_011449925.1, WP_143709591.1, WP_143709616.1, WP_011449374.1, WP_204222998.1, WP_011447160.1, WP_011448420.1, WP_011448365.1